Lactobacillus versmoldensis DSM 14857 = KCTC 3814 (Tjmoutinho/Lactobacillus): genome-scale metabolic model of Companilactobacillus versmoldensis DSM 14857 = KCTC 3814
File 1423815.3.xml in the GitHub repository Tjmoutinho/Lactobacillus.

The model has 1152 reactions, 1242 metabolites and 576 genes. Metabolites by compartment: cytosol 1136, extracellular 106.
The model file names no subsystems; reactions are grouped by the subsystem or pathway that their identifiers have in BiGG, VMH, KEGG or MetaCyc, so a group may be only a fragment of its pathway.

Subsystems (reactions, genes):
- Reactions with no subsystem: 312, 207
- Transport: 113, 82
- Exchange and demand reactions: 107, 0
- Purine metabolism: 35, 31
- Porphyrin and chlorophyll metabolism: 30, 15
- Pyrimidine metabolism: 26, 31
- Glycolysis / Gluconeogenesis: 21, 29
- Arginine and proline metabolism: 21, 22
- Glycine, serine and threonine metabolism: 19, 25
- Galactose metabolism: 14, 12
- Amino sugar and nucleotide sugar metabolism: 14, 14
- Fatty acid elongation: 13, 2
- Pantothenate and CoA biosynthesis: 13, 8
- Histidine metabolism: 13, 14
- Cysteine and methionine metabolism: 13, 19
- Pentose phosphate pathway: 13, 14
- Pentose and glucuronate interconversions: 12, 18
- Phenylalanine, tyrosine and tryptophan biosynthesis: 12, 14
- Ubiquinone and other terpenoid-quinone biosynthesis: 12, 11
- Alanine, aspartate and glutamate metabolism: 11, 14
- One carbon pool by folate: 11, 8
- Folate biosynthesis: 10, 7
- Fructose and mannose metabolism: 9, 10
- Terpenoid backbone biosynthesis: 9, 8
- Nicotinate and nicotinamide metabolism: 9, 8
- Starch and sucrose metabolism: 8, 7
- Citrate cycle (TCA cycle): 8, 6
- Propanoate metabolism: 8, 13
- Primary bile acid biosynthesis: 8, 4
- Riboflavin metabolism: 8, 5
- Glycerophospholipid metabolism: 8, 8
- Glyoxylate and dicarboxylate metabolism: 8, 6
- Peptidoglycan biosynthesis: 7, 5
- Lysine biosynthesis: 7, 4
- Vitamin B6 metabolism: 7, 4
- Thiamine metabolism: 7, 10
- Valine, leucine and isoleucine biosynthesis: 7, 5
- Naphthalene degradation: 7, 6
- Anthocyanin biosynthesis: 6, 1
- Pyruvate metabolism: 6, 9
- Benzoate degradation: 5, 3
- Phenylalanine metabolism: 5, 4
- Geraniol degradation: 5, 3
- Valine, leucine and isoleucine degradation: 5, 3
- Phenylpropanoid biosynthesis: 4, 1
- Retinol metabolism: 4, 6
- Carbon fixation in photosynthetic organisms: 4, 5
- Butanoate metabolism: 4, 4
- Glutathione metabolism: 4, 7
- Limonene and pinene degradation: 3, 2
- Methane metabolism: 3, 6
- alpha-Linolenic acid metabolism: 3, 1
- Phosphonate and phosphinate metabolism: 3, 3
- Inositol phosphate metabolism: 3, 3
- Fatty Acid Degradation: 3, 7
- Isoquinoline alkaloid biosynthesis: 3, 1
- Aminobenzoate degradation: 3, 2
- superpathway of chorismate metabolism: 3, 1
- Polycyclic aromatic hydrocarbon degradation: 3, 2
- Lysine degradation: 3, 2
- Streptomycin biosynthesis: 3, 4
- Drug metabolism - cytochrome P450: 3, 5
- Tryptophan metabolism: 3, 2
- Fatty acid biosynthesis: 3, 2
- Xylene degradation: 3, 2
- Glycerolipid metabolism: 3, 8
- D-Glutamine and D-glutamate metabolism: 3, 3
- glycerol-3-phosphate to cytochrome bo oxidase electron transfer: 2, 1
- Taurine and hypotaurine metabolism: 2, 4
- Steroid biosynthesis: 2, 1
- Arachidonic acid metabolism: 2, 1
- Ether lipid metabolism: 2, 1
- Tyrosine metabolism: 2, 6
- Chloroalkane and chloroalkene degradation: 2, 5
- adenosylcobalamin biosynthesis II (aerobic): 2, 1
- D-Alanine metabolism: 2, 2
- Carotenoid biosynthesis: 2, 2
- Zeatin biosynthesis: 2, 1
- long-chain fatty acid activation: 2, 2
- Drug metabolism - other enzymes: 2, 2
- S-adenosyl-L-methionine cycle I: 1, 1
- superpathway of purines degradation in plants: 1, 1
- Ethylbenzene degradation: 1, 1
- (aminomethyl)phosphonate degradation: 1, 1
- 2-deoxy-D-glucose 6-phosphate degradation: 1, 1
- pyruvate fermentation to opines: 1, 1
- poly(ribitol phosphate) wall teichoic acid biosynthesis I (B. subtilis): 1, 1
- fructan biosynthesis: 1, 1
- glycerol degradation I: 1, 2
- citrate lyase activation: 1, 1
- Sphingolipid metabolism: 1, 1
- Clavulanic acid biosynthesis: 1, 2
- acetyl-CoA fermentation to butanoate II: 1, 1
- Synthesis and degradation of ketone bodies: 1, 1
- Lipoic acid metabolism: 1, 3
- succinoglycan biosynthesis: 1, 1
- DDT degradation: 1, 1
- Flavone and flavonol biosynthesis: 1, 1
- rubber biosynthesis: 1, 1
- beta-Alanine metabolism: 1, 1
- Nitrogen metabolism: 1, 1
- sophoraflavanone G biosynthesis: 1, 1
- glycerol degradation V: 1, 3
- heterolactic fermentation: 1, 2
- ATP biosynthesis: 1, 5
- Dioxin degradation: 1, 1
- Lipopolysaccharide biosynthesis: 1, 1
- superpathway of methylglyoxal degradation: 1, 3
- aerobic respiration I (cytochrome c): 1, 1
- dibenzothiophene desulfurization: 1, 1
- Toluene degradation: 1, 1
- Penicillin and cephalosporin biosynthesis: 1, 1
- Cyanoamino acid metabolism: 1, 1
- Selenocompound metabolism: 1, 1
- Metabolism of xenobiotics by cytochrome P450: 1, 5
- Ascorbate and aldarate metabolism: 1, 1
- Glycosphingolipid biosynthesis - ganglio series: 1, 1
- L-methionine salvage from L-homocysteine: 1, 1
- L-lysine biosynthesis V: 1, 1
- Sesquiterpenoid and triterpenoid biosynthesis: 1, 1
- Atrazine degradation: 1, 2
- superpathway of cytosolic glycolysis (plants), pyruvate dehydrogenase and TCA cycle: 1, 1
- C5-Branched dibasic acid metabolism: 1, 1
- sedoheptulose bisphosphate bypass: 1, 2
- pentose phosphate pathway (oxidative branch) I: 1, 1
- 2'-deoxymugineic acid phytosiderophore biosynthesis: 1, 1
- superpathway of pentose and pentitol degradation: 1, 2
- L-leucine degradation I: 1, 0
- L-isoleucine degradation I: 1, 0
- enterobacterial common antigen biosynthesis: 1, 0

Biomass reaction GramPositiveBiomass auto biomass: 41.2914 ATP + 0.00793966 NAD + 0.00793966 NADP + 0.00793966 CoA + 0.00793966 FAD + 0.00793966 Pyridoxal phosphate + 0.00793966 S-Adenosyl-L-methionine + 0.261005 L-Glutamate + 0.00793966 Heme + 0.00793966 Mn2+ + 0.409331 Glycine + 0.00793966 Zn2+ + 0.267561 L-Alanine + 0.0424026 GTP + 0.323695 L-Lysine + 0.148326 L-Aspartate + 0.00793966 GSH + 0.00793966 Sulfate + 0.193398 L-Arginine + 0.0261242 CTP + 0.261005 L-Glutamine + 0.216753 L-Serine + 0.00793966 TPP + 0.00793966 Cu2+ + 0.113498 L-Methionine + 0.0282247 UTP + 0.00793966 Ca2+ + 0.0544956 L-Tryptophan + 0.176189 L-Phenylalanine + 41.257 H+ + 0.11104 L-Tyrosine + 0.056954 L-Cysteine + 0.00793966 Tetrahydrofolate + 0.00793966 Cl- + 0.34746 L-Leucine + 0.0165936 dATP + 0.00793966 Putrescine + 0.0819482 L-Histidine + 0.161028 L-Proline + 0.148326 L-Asparagine + 0.00793966 Co2+ + 0.307716 L-Valine + 0.186842 L-Threonine + 0.00793966 Calomide + 0.00793966 10-Formyltetrahydrofolate + 0.00793966 K+ + 0.00793966 Riboflavin + 0.010283 dGTP + 0.00793966 Mg + 0.00793966 Spermidine + 0.270429 L-Isoleucine + 0.00793966 5-Methyltetrahydrofolate + 0.010283 dCTP + 0.0165936 TTP + 0.00793966 Siroheme + 0.00180606 Bactoprenyl diphosphate + 0.00793966 Fe2+ + 0.00793966 fe3 + 0.00180606 tcam + 0.00793966 ACP + 0.00793966 2-Demethylmenaquinone 8 + 0.00793966 Menaquinone 8 + 0.00858713 phosphatidylethanolamine dioctadecanoyl + 0.00858713 Phosphatidylglycerol dioctadecanoyl + 0.00793966 Ubiquinone-8 + 0.00180606 Peptidoglycan polymer (n subunits) + 0.00180606 glycerol teichoic acid (n=45), linked, unsubstituted + 0.00180606 glycerol teichoic acid (n=45), linked, D-ala substituted + 0.00180606 glycerol teichoic acid (n=45), linked, glucose substituted + 0.00858713 Diisoheptadecanoylphosphatidylethanolamine + 0.00858713 Dianteisoheptadecanoylphosphatidylethanolamine + 0.00858713 Diisoheptadecanoylphosphatidylglycerol + 0.00858713 Dianteisoheptadecanoylphosphatidylglycerol + 0.00180606 Stearoyllipoteichoic acid (n=24), linked, unsubstituted + 0.00180606 Isoheptadecanoyllipoteichoic acid (n=24), linked, unsubstituted + 0.00180606 Anteisoheptadecanoyllipoteichoic acid (n=24), linked, unsubstituted + 0.00180606 Stearoyllipoteichoic acid (n=24), linked, glucose substituted + 0.00180606 Isoheptadecanoyllipoteichoic acid (n=24), linked, glucose substituted + 0.00180606 Anteisoheptadecanoyllipoteichoic acid (n=24), linked, glucose substituted + 0.00180606 Stearoyllipoteichoic acid (n=24), linked, N-acetyl-D-glucosamine + 0.00180606 Isoheptadecanoyllipoteichoic acid (n=24), linked, N-acetyl-D-glucosamine + 0.00180606 Anteisoheptadecanoyllipoteichoic acid (n=24), linked, N-acetyl-D-glucosamine + 0.00180606 Stearoyllipoteichoic acid (n=24), linked, D-alanine substituted + 0.00180606 Isoheptadecanoyllipoteichoic acid (n=24), linked, D-alanine substituted + 0.00180606 Anteisoheptadecanoyllipoteichoic acid (n=24), linked, D-alanine substituted + 0.00858713 Stearoylcardiolipin (B. subtilis) + 0.00858713 Isoheptadecanoylcardiolipin (B. subtilis) + 0.00858713 Anteisoheptadecanoylcardiolipin (B. subtilis) + Protein biosynthesis + DNA replication + RNA transcription => 45.354 H2O + 41.257 ADP + 41.2491 Phosphate + 0.1849 PPi + 0.00793966 Dimethylbenzimidazole + 0.00793966 Cobinamide + Biomass + 0.00793966 apo-ACP + 0.00722423 Peptidoglycan polymer (n-1 subunits)